AGORA2 Veillonella parvula Te3 DSM 2008: Fatty acid oxidation
Organism: Veillonella parvula Te3 DSM 2008
9 reactions and 5 genes.

1. acetyl-CoA C-acyltransferase (butanoyl-CoA) (r), EC 2.3.1.16
   Acetyl-CoA + Butanoyl-CoA <-> 3-Oxohexanoyl-CoA + CoA  (cytosol)
   Genes: 479436.15.peg.648 or 479436.15.peg.648

2. acetyl-CoA C-acyltransferase (hexanoyl-CoA) (r), EC 2.3.1.16
   Acetyl-CoA + Hexanoyl-CoA (n-C6:0CoA) <-> 3-Oxooctanoyl-CoA + CoA  (cytosol)
   Genes: 479436.15.peg.648

3. acetyl-CoA C-acyltransferase (octanoyl-CoA) (r), EC 2.3.1.16
   Acetyl-CoA + Octanoyl-CoA (n-C8:0CoA) <-> 3-Oxodecanoyl-CoA + CoA  (cytosol)
   Genes: 479436.15.peg.648

4. acetyl-CoA C-acyltransferase (decanoyl-CoA) (r), EC 2.3.1.16
   Acetyl-CoA + Decanoyl-CoA (n-C10:0CoA) <-> 3-Oxododecanoyl-CoA + CoA  (cytosol)
   Genes: 479436.15.peg.648

5. acetyl-CoA C-acyltransferase (dodecanoyl-CoA) (r), EC 2.3.1.16
   Acetyl-CoA + Dodecanoyl-CoA (n-C12:0CoA) <-> 3-Oxotetradecanoyl-CoA + CoA  (cytosol)
   Genes: 479436.15.peg.648

6. acetyl-CoA C-acyltransferase (tetradecanoyl-CoA) (r), EC 2.3.1.16
   Acetyl-CoA + Tetradecanoyl-CoA (n-C14:0CoA) <-> 3-oxopalmitoyl-CoA(4-) + CoA  (cytosol)
   Genes: 479436.15.peg.648

7. Acetyl Coenzyme A Carboxylase, EC 6.4.1.2
   Acetyl-CoA + ATP + Bicarbonate -> ADP + H+ + Malonyl-CoA + phosphate  (cytosol)
   Genes: 479436.15.peg.1233

8. Malonyl Coenzyme A-Acp Transacylase, EC 2.3.1.85
   acyl carrier protein + Malonyl-CoA <-> CoA + Malonyl-[acyl-carrier protein]  (cytosol)
   Genes: 479436.15.peg.696

9. Acetyl Coenzyme A Acp Transacylase, EC 2.3.1.38
   acyl carrier protein + Acetyl-CoA <-> Acetyl-ACP + CoA  (cytosol)
   Genes: 479436.15.peg.694 and 479436.15.peg.700

Genes: 479436.15.peg.648, 479436.15.peg.1233, 479436.15.peg.694, 479436.15.peg.700, 479436.15.peg.696